One subsystem of iCN718 strain model 470.3355, a genome-scale metabolic model of Acinetobacter baumannii strain 470.3355: 8 reactions and 10 genes.

1. Alanyl-tRNA synthetase, EC 6.1.1.7
   L-Alanine + ATP C10H12N5O13P3 + TRNA(Ala) ⇌ L-Alanyl-tRNA(Ala) + AMP C10H12N5O7P + Diphosphate  (cytosol)
   Genes: ABAYE2595

2. Aspartate racemase, EC 5.1.1.13
   D-Aspartate ⇌ L-Aspartate  (cytosol)
   Genes: ABAYE1354

3. Aspartate transaminase, EC 2.6.1.1
   2-Oxoglutarate + L-Aspartate ⇌ L-Glutamate + Oxaloacetate  (cytosol)
   Genes: ABAYE0951

4. Aspartyl-tRNA(Asn) amidotransferase, EC 6.3.5.6
   L-Aspartyl-tRNA(Asn) + ATP C10H12N5O13P3 + L-Glutamine + H2O ⇌ ADP C10H12N5O10P2 + L-Asparaginyl-tRNA(Asn) + L-Glutamate + H+ + Phosphate  (cytosol)
   Genes: gatB [ABAYE0697] and ABAYE0698 and ABAYE0699

5. Aspartyl-tRNA synthetase, EC 6.1.1.12, 6.1.1.23
   L-Aspartate + ATP C10H12N5O13P3 + TRNA(Asp) → AMP C10H12N5O7P + L-Aspartyl-tRNA(Asp) + Diphosphate  (cytosol)
   Genes: ABAYE0588

6. Asparagine synthase (glutamine-hydrolysing), EC 6.3.5.4
   L-Aspartate + ATP C10H12N5O13P3 + L-Glutamine + H2O → AMP C10H12N5O7P + L-Asparagine + L-Glutamate + H+ + Diphosphate  (cytosol)

7. L-asparaginase, EC 3.5.1.1, 3.5.1.38, 3.5.5.4
   L-Asparagine + H2O → L-Aspartate + Ammonium  (cytosol)
   Genes: ABAYE3351 or ABAYE2188

8. Nalpha-(beta-alanyl)-L-histidine hydrolase IR
   L-Carnosine + H2O → Beta-Alanine + L-Histidine  (cytosol)
   Genes: ABAYE1209

Subsystem: Alanine and aspartate metabolism